Path2Models BMID000000141338: Polyketide sugar unit biosynthesis
Organism: Croceibacter atlanticus (strain ATCC BAA-628 / HTCC2559 / KCTC 12090)
4 reactions and 12 genes.
The model assigns no subsystems; reactions are grouped by the KEGG pathway of their KEGG reaction, so a group may be only a fragment of its pathway. Arrows are two-way because the pipeline did not curate directions.

1. dTDP-6-deoxy-L-talose:NADP+ 4-oxidoreductase, EC 1.1.1.133, 1.1.1.134
   H(+) + dTDP-4-dehydro-6-deoxy-L-mannose(2-) + NADPH ⇌ NADP(+) + dTDP-6-deoxy-beta-L-mannose  (intracellular)
   Genes: CA2559_RS11045 [CA2559_11178] or rfbD [CA2559_13108] or MetaCyc_GHTE_2638_MONOMER
   KEGG R02776, R02777

2. dTDP-4-dehydro-6-deoxy-D-glucose 3,5-epimerase, EC 5.1.3.13
   dTDP-4-dehydro-6-deoxy-L-mannose(2-) ⇌ dTDP-4-dehydro-6-deoxy-alpha-D-glucose  (intracellular)
   Genes: rfbC [CA2559_13113] or MetaCyc_GHTE_2639_MONOMER
   KEGG R06514

3. dTDPglucose 4,6-hydro-lyase, EC 4.2.1.46
   H2O + dTDP-4-dehydro-6-deoxy-alpha-D-glucose ⇌ dTDP-alpha-D-glucose  (intracellular)
   Genes: CA2559_RS02970 [CA2559_02955] or rfbB [CA2559_13118] or MetaCyc_GHTE_2640_MONOMER
   KEGG R06513

4. dTTP:alpha-D-glucose-1-phosphate thymidylyltransferase, EC 2.7.7.24, 2.7.7.33
   H(+) + diphosphate(3-) + dTDP-alpha-D-glucose ⇌ H(+) + dTTP(3-) + alpha-D-glucose 1-phosphate(2-)  (intracellular)
   Genes: CA2559_RS03555 [CA2559_03545] or rfbA [CA2559_13103] or MetaCyc_GHTE_721_MONOMER or MetaCyc_GHTE_2637_MONOMER
   KEGG R02328

Genes: CA2559_RS11045, rfbD, MetaCyc_GHTE_2638_MONOMER, rfbC, MetaCyc_GHTE_2639_MONOMER, CA2559_RS02970, rfbB, MetaCyc_GHTE_2640_MONOMER, CA2559_RS03555, rfbA, MetaCyc_GHTE_721_MONOMER, MetaCyc_GHTE_2637_MONOMER